Pathway: Carbon fixation pathways in prokaryotes - Enterobacter sp. Crenshaw
KEGG pathway entc00720
Organism: Enterobacter sp. Crenshaw (Prokaryotes > Bacteria > Enterobacteria > Enterobacter)
The steps and any description are KEGG's general ones. This genome's genes are matched to them by orthology.
Only part of this genome's gene assignments is listed here.
Class: Metabolism > Energy metabolism

[Phosphate acetyltransferase-acetate kinase pathway, acetyl-CoA => acetate (module M00579, complete in this genome)]
(1) Acetyl-CoA <=> Acetyl phosphate. Acetyl-CoA + Orthophosphate <=> CoA + Acetyl phosphate (R00230, EC 2.3.1.8). Catalysed by phosphate acetyltransferase: pta (NWV12_15375).
(2) Acetyl phosphate <=> Acetate. ATP + Acetate <=> ADP + Acetyl phosphate (R00315, EC 2.7.2.1). Catalysed by acetate kinase: ackA (NWV12_15370).

[Reductive citrate cycle (Arnon-Buchanan cycle) (module M00173, partly present)]
(1) Acetyl-CoA => Pyruvate. 2 Reduced ferredoxin + Acetyl-CoA + CO2 + 2 H+ <=> 2 Oxidized ferredoxin + Pyruvate + CoA (R01196, EC 1.2.7.1). Catalysed by pyruvate-ferredoxin/flavodoxin oxidoreductase: nifJ (NWV12_11940). Alternatively: Pyruvate + CoA + Oxidized flavodoxin <=> Acetyl-CoA + CO2 + Reduced flavodoxin (R10866, EC 1.2.8.1). Catalysed by pyruvate-ferredoxin/flavodoxin oxidoreductase: nifJ.
(2) Pyruvate => Phosphoenolpyruvate. Reaction R00199 or R00206.
(3) Phosphoenolpyruvate => Oxaloacetate. Orthophosphate + Oxaloacetate <=> H2O + Phosphoenolpyruvate + CO2 (R00345, EC 4.1.1.31). Catalysed by phosphoenolpyruvate carboxylase: ppc (NWV12_21435).
(4) Oxaloacetate => (S)-Malate. (S)-Malate + NAD+ <=> Oxaloacetate + NADH + H+ (R00342, EC 1.1.1.37). Catalysed by malate dehydrogenase: mdh (NWV12_19715).
(5) (S)-Malate <=> Fumarate. (S)-Malate <=> Fumarate + H2O (R01082, EC 4.2.1.2). Catalysed by fumarate hydratase D: fumD (NWV12_09210); fumarate hydratase, class I: fumA (NWV12_09515), fumA (NWV12_14110); fumarate hydratase, class II: fumC (NWV12_09520).
(6) Fumarate <=> Succinate. Quinone + Succinate <=> Hydroquinone + Fumarate (R02164, EC 1.3.5.1). Catalysed by succinate dehydrogenase flavoprotein subunit: sdhA (NWV12_06075); succinate dehydrogenase iron-sulfur subunit: sdhB (NWV12_06080); succinate dehydrogenase membrane anchor subunit: sdhD (NWV12_06070); succinate dehydrogenase flavoprotein subunit: frdA (NWV12_01915); succinate dehydrogenase subunit C: frdC (NWV12_01905); succinate dehydrogenase subunit D: frdD (NWV12_01900).
(7) Succinate => Succinyl-CoA. ATP + Succinate + CoA <=> ADP + Orthophosphate + Succinyl-CoA (R00405, EC 6.2.1.5). Catalysed by succinyl-CoA synthetase alpha subunit: sucD (NWV12_06100); succinyl-CoA synthetase beta subunit: sucC (NWV12_06095).
(8) Succinyl-CoA => 2-Oxoglutarate. Reaction R01197.
(9) 2-Oxoglutarate => Isocitrate. Isocitrate + NADP+ <=> 2-Oxoglutarate + CO2 + NADPH + H+ (R00267, EC 1.1.1.42). Catalysed by isocitrate dehydrogenase: icd (NWV12_08310).
(10) Isocitrate => cis-Aconitate. Isocitrate <=> cis-Aconitate + H2O (R01900, EC 4.2.1.3). Catalysed by aconitate hydratase 2 / 2-methylisocitrate dehydratase: acnB (NWV12_03565).
(11) cis-Aconitate => Citrate. Citrate <=> cis-Aconitate + H2O (R01325, EC 4.2.1.3). Catalysed by aconitate hydratase 2 / 2-methylisocitrate dehydratase: acnB.
(12) Citrate => (3S)-Citryl-CoA. Reaction R01322.
(13) (3S)-Citryl-CoA => Oxaloacetate + Acetyl-CoA. Reaction R00354.

[Further reactions]
- Acetyl-CoA => Malonyl-CoA. ATP + Acetyl-CoA + HCO3- <=> ADP + Orthophosphate + Malonyl-CoA (R00742, EC 6.4.1.2). Catalysed by acetyl-CoA carboxylase, biotin carboxylase subunit: accC (NWV12_19830); acetyl-CoA carboxylase carboxyl transferase subunit beta: accD (NWV12_15510); acetyl-CoA carboxylase biotin carboxyl carrier protein: accB (NWV12_19825).
- CO2 => Formate. CO2 + Hydrogen <=> Formate (R12754, EC 1.17.98.5). Catalysed by formate dehydrogenase (hydrogenase) / hydrogen-dependent carbon dioxide reductase: fdhF (NWV12_01615), fdhF (NWV12_09110).
- 10-Formyltetrahydrofolate => 5,10-Methenyltetrahydrofolate. 5,10-Methenyltetrahydrofolate + H2O <=> 10-Formyltetrahydrofolate + H+ (R01655, EC 3.5.4.9). Catalysed by methylenetetrahydrofolate dehydrogenase (NADP+) / methenyltetrahydrofolate cyclohydrolase: folD (NWV12_05130).
- 5,10-Methenyltetrahydrofolate => 5,10-Methylenetetrahydrofolate. 5,10-Methylenetetrahydrofolate + NADP+ <=> 5,10-Methenyltetrahydrofolate + NADPH (R01220, EC 1.5.1.5). Catalysed by methylenetetrahydrofolate dehydrogenase (NADP+) / methenyltetrahydrofolate cyclohydrolase: folD.
- 5,10-Methylenetetrahydrofolate => 5-Methyltetrahydrofolate. 5-Methyltetrahydrofolate + NAD+ <=> 5,10-Methylenetetrahydrofolate + NADH + H+ (R07168, EC 1.5.1.54). Catalysed by methylenetetrahydrofolate reductase (NADH): metF (NWV12_21460).
- Acetate => Acetyl-CoA. ATP + Acetate + CoA <=> AMP + Diphosphate + Acetyl-CoA (R00235, EC 6.2.1.1). Catalysed by acetyl-CoA synthetase: acs (NWV12_01595).

[Modules complete in this genome]
- Phosphate acetyltransferase-acetate kinase pathway, acetyl-CoA => acetate (M00579)
